One subsystem of Path2Models BMID000000141964, a genome-scale metabolic model of Cyanothece sp. (strain PCC 8802): 1 reaction and 3 genes.
The model assigns no subsystems; reactions are grouped by the KEGG pathway of their KEGG reaction, so a group may be only a fragment of its pathway. Arrows are two-way because the pipeline did not curate directions.

1. dTDPglucose 4,6-hydro-lyase, EC 4.2.1.46
   H2O + dTDP-4-dehydro-6-deoxy-alpha-D-glucose <=> dTDP-alpha-D-glucose  (intracellular)
   Genes: Cyan8802_0494 or Cyan8802_0919 or MetaCyc_GJC3_497_MONOMER
   KEGG R06513

Subsystem: Biosynthesis of vancomycin group antibiotics